A KEGG organism pathway
Organism: Rhizobium leguminosarum bv. trifolii WSM2304 (Prokaryotes > Bacteria > Alphaproteobacteria > Rhizobium)
Genes are placed on KEGG's reference pathway by orthology. The organism may not use every step.
Only part of this genome's gene assignments is listed here. (part 3 of 10)

[Reaction sequence 24]
2. Xanthosine 5'-phosphate <=> GMP. ATP + Xanthosine 5'-phosphate + Ammonia <=> AMP + Diphosphate + GMP (R01230, EC 6.3.5.2). Catalysed by GMP synthase (glutamine-hydrolysing): Rleg2_3704, Rleg2_4250, Rleg2_4308. Alternatively: ATP + Xanthosine 5'-phosphate + L-Glutamine + H2O <=> AMP + Diphosphate + GMP + L-Glutamate (R01231, EC 6.3.5.2). Catalysed by GMP synthase (glutamine-hydrolysing): Rleg2_3704, Rleg2_4250, Rleg2_4308.
3. GMP <=> GDP. ATP + GMP <=> ADP + GDP (R00332, EC 2.7.4.8). Catalysed by guanylate kinase: Rleg2_1062.
4. GDP <=> GTP. ATP + GDP <=> ADP + GTP (R00330, EC 2.7.4.6). Catalysed by nucleoside-diphosphate kinase: Rleg2_1079.

[Reaction sequence 25]
1. UMP <=> UDP. ATP + UMP <=> ADP + UDP (R00158, EC 2.7.4.22). Catalysed by uridylate kinase: Rleg2_1585.
2. UDP <=> UTP. ATP + UDP <=> ADP + UTP (R00156, EC 2.7.4.6). Catalysed by nucleoside-diphosphate kinase: Rleg2_1079.
3. UTP <=> CTP. ATP + UTP + Ammonia <=> ADP + Orthophosphate + CTP (R00571, EC 6.3.4.2). Catalysed by CTP synthase: Rleg2_1832. Alternatively: ATP + UTP + L-Glutamine + H2O <=> ADP + Orthophosphate + CTP + L-Glutamate (R00573, EC 6.3.4.2). Catalysed by CTP synthase: Rleg2_1832.
4. CTP <=> CDP. ATP + CDP <=> ADP + CTP (R00570, EC 2.7.4.6). Catalysed by nucleoside-diphosphate kinase: Rleg2_1079.

[Reaction sequence 26]
1. D-Glucuronate <=> D-Fructuronate (R01482, EC 5.3.1.12). Catalysed by glucuronate isomerase: Rleg2_4023.
2. D-Fructuronate <=> D-Mannonate. D-Mannonate + NAD+ <=> D-Fructuronate + NADH + H+ (R02454, EC 1.1.1.57). Catalysed by fructuronate reductase: Rleg2_4022.
3. D-Mannonate <=> 2-Dehydro-3-deoxy-D-gluconate. D-Mannonate <=> 2-Dehydro-3-deoxy-D-gluconate + H2O (R05606, EC 4.2.1.8). Catalysed by mannonate dehydratase: Rleg2_1690, Rleg2_6490.
4. 2-Dehydro-3-deoxy-D-gluconate <=> 2-Dehydro-3-deoxy-6-phospho-D-gluconate. ATP + 2-Dehydro-3-deoxy-D-gluconate <=> ADP + 2-Dehydro-3-deoxy-6-phospho-D-gluconate (R01541, EC 2.7.1.45). Catalysed by 2-dehydro-3-deoxygluconokinase: Rleg2_2840.
5. 2-Dehydro-3-deoxy-6-phospho-D-gluconate <=> Pyruvate + D-Glyceraldehyde 3-phosphate. 2-Dehydro-3-deoxy-6-phospho-D-gluconate <=> D-Glyceraldehyde 3-phosphate + Pyruvate (R05605, EC 4.1.2.14). Catalysed by 2-dehydro-3-deoxyphosphogluconate aldolase / (4S)-4-hydroxy-2-oxoglutarate aldolase: Rleg2_3397.

[Reaction sequence 27]
1. L-Tyrosine <=> 3-(4-Hydroxyphenyl)pyruvate. L-Tyrosine + 2-Oxoglutarate <=> 3-(4-Hydroxyphenyl)pyruvate + L-Glutamate (R00734, EC 2.6.1.1, 2.6.1.57, 2.6.1.9). Catalysed by aspartate aminotransferase: Rleg2_2736, Rleg2_4551; histidinol-phosphate aminotransferase: Rleg2_0967, Rleg2_3580, Rleg2_3830; aromatic-amino-acid transaminase: Rleg2_5386.
2. 3-(4-Hydroxyphenyl)pyruvate <=> Homogentisate. 3-(4-Hydroxyphenyl)pyruvate + Oxygen <=> Homogentisate + CO2 (R02521, EC 1.13.11.27). Catalysed by 4-hydroxyphenylpyruvate dioxygenase: Rleg2_1406.
3. Homogentisate <=> 4-Maleylacetoacetate. Homogentisate + Oxygen <=> 4-Maleylacetoacetate (R02519, EC 1.13.11.5). Catalysed by homogentisate 1,2-dioxygenase: Rleg2_1407.
4. 4-Maleylacetoacetate <=> 4-Fumarylacetoacetate (R03181, EC 5.2.1.2). Catalysed by maleylacetoacetate isomerase: Rleg2_1409, Rleg2_2048.
5. 4-Fumarylacetoacetate <=> Acetoacetate + Fumarate. Acetoacetate + Fumarate <=> 4-Fumarylacetoacetate + H2O (R01364, EC 3.7.1.2). Catalysed by fumarylacetoacetate (FAA) hydrolase: Rleg2_1408.

[Reaction sequence 28]
1. L-Histidine <=> Urocanate. L-Histidine <=> Urocanate + Ammonia (R01168, EC 4.3.1.3). Catalysed by histidine ammonia-lyase: Rleg2_4365, Rleg2_5918, Rleg2_5927.
2. Urocanate <=> 4-Imidazolone-5-propanoate. 4-Imidazolone-5-propanoate <=> Urocanate + H2O (R02914, EC 4.2.1.49). Catalysed by urocanate hydratase: Rleg2_4360, Rleg2_5930.
3. 4-Imidazolone-5-propanoate <=> N-Formimino-L-glutamate. 4-Imidazolone-5-propanoate + H2O <=> N-Formimino-L-glutamate (R02288, EC 3.5.2.7). Catalysed by imidazolonepropionase: Rleg2_5926.
4. N-Formimino-L-glutamate <=> N-Formyl-L-glutamate. N-Formimino-L-glutamate + H2O <=> N-Formyl-L-glutamate + Ammonia (R02286, EC 3.5.3.13). Catalysed by formimidoylglutamate deiminase: Rleg2_5925.
5. N-Formyl-L-glutamate <=> L-Glutamate. N-Formyl-L-glutamate + H2O <=> Formate + L-Glutamate (R00525, EC 3.5.1.68). Catalysed by N-formylglutamate deformylase: Rleg2_5929.

[Reaction sequence 29]
1. L-Aspartate <=> Iminoaspartate. L-Aspartate + Oxygen <=> Iminoaspartate + Hydrogen peroxide (R00481, EC 1.4.3.16). Catalysed by L-aspartate oxidase: Rleg2_6034.
2. Iminoaspartate <=> Quinolinate. Quinolinate + 2 H2O + Orthophosphate <=> Iminoaspartate + Glycerone phosphate (R04292, EC 2.5.1.72). Catalysed by quinolinate synthase: Rleg2_6033.
3. Quinolinate <=> Nicotinate D-ribonucleotide. Nicotinate D-ribonucleotide + Diphosphate + CO2 <=> Quinolinate + 5-Phospho-alpha-D-ribose 1-diphosphate (R03348, EC 2.4.2.19). Catalysed by nicotinate-nucleotide pyrophosphorylase (carboxylating): Rleg2_6035.
4. Nicotinate D-ribonucleotide <=> Deamino-NAD+. ATP + Nicotinate D-ribonucleotide <=> Diphosphate + Deamino-NAD+ (R03005, EC 2.7.7.18). Catalysed by nicotinate-nucleotide adenylyltransferase: Rleg2_3877.
5. Deamino-NAD+ <=> NAD+. ATP + Deamino-NAD+ + Ammonia <=> AMP + Diphosphate + NAD+ (R00189, EC 6.3.1.5). Catalysed by NAD+ synthase: Rleg2_0837, Rleg2_2003.

[Reaction sequence 30]
1. Pantothenate <=> D-4'-Phosphopantothenate. ATP + Pantothenate <=> ADP + D-4'-Phosphopantothenate (R03018, EC 2.7.1.33). Catalysed by type I pantothenate kinase: Rleg2_3973.
2. D-4'-Phosphopantothenate <=> (R)-4'-Phosphopantothenoyl-L-cysteine. CTP + D-4'-Phosphopantothenate + L-Cysteine <=> CMP + Diphosphate + (R)-4'-Phosphopantothenoyl-L-cysteine (R04231, EC 6.3.2.5). Catalysed by phosphopantothenoylcysteine decarboxylase / phosphopantothenate---cysteine ligase: Rleg2_4355.
3. (R)-4'-Phosphopantothenoyl-L-cysteine <=> Pantetheine 4'-phosphate. (R)-4'-Phosphopantothenoyl-L-cysteine <=> Pantetheine 4'-phosphate + CO2 (R03269, EC 4.1.1.36). Catalysed by phosphopantothenoylcysteine decarboxylase / phosphopantothenate---cysteine ligase: Rleg2_4355.
4. Pantetheine 4'-phosphate <=> Dephospho-CoA. ATP + Pantetheine 4'-phosphate <=> Diphosphate + Dephospho-CoA (R03035, EC 2.7.7.3). Catalysed by pantetheine-phosphate adenylyltransferase: Rleg2_1748.
5. Dephospho-CoA <=> CoA. ATP + Dephospho-CoA <=> ADP + CoA (R00130, EC 2.7.1.24). Catalysed by dephospho-CoA kinase: Rleg2_3938.

[Reaction sequence 31]
1. D-Galactonate <=> 2-Dehydro-3-deoxy-D-galactonate. D-Galactonate <=> 2-Dehydro-3-deoxy-D-galactonate + H2O (R03033, EC 4.2.1.6). Catalysed by galactonate dehydratase: Rleg2_3479, Rleg2_3665, Rleg2_3671, Rleg2_5451.
2. 2-Dehydro-3-deoxy-D-galactonate <=> 2-Dehydro-3-deoxy-6-phospho-D-galactonate. ATP + 2-Dehydro-3-deoxy-D-galactonate <=> ADP + 2-Dehydro-3-deoxy-6-phospho-D-galactonate (R03387, EC 2.7.1.58). Catalysed by 2-dehydro-3-deoxygalactonokinase: Rleg2_0502.
3. 2-Dehydro-3-deoxy-6-phospho-D-galactonate <=> D-Glyceraldehyde 3-phosphate. 2-Dehydro-3-deoxy-6-phospho-D-galactonate <=> Pyruvate + D-Glyceraldehyde 3-phosphate (R01064, EC 4.1.2.21). Catalysed by 2-dehydro-3-deoxyphosphogalactonate aldolase: Rleg2_0501.
4. D-Glyceraldehyde 3-phosphate <=> 3-Phospho-D-glyceroyl phosphate. Reaction R01061 (Rleg2_3237), as in step 2 of reaction sequence 20.
5. 3-Phospho-D-glyceroyl phosphate <=> 3-Phospho-D-glycerate. Reaction R01512 (Rleg2_3241), as in step 3 of reaction sequence 20.

[Reaction sequence 32]
1. GTP <=> (8S)-3',8-Cyclo-7,8-dihydroguanosine 5'-triphosphate. GTP + S-Adenosyl-L-methionine + Reduced acceptor <=> (8S)-3',8-Cyclo-7,8-dihydroguanosine 5'-triphosphate + 5'-Deoxyadenosine + L-Methionine + Acceptor (R09394, EC 4.1.99.22). Catalysed by GTP 3',8-cyclase: Rleg2_2025.
2. (8S)-3',8-Cyclo-7,8-dihydroguanosine 5'-triphosphate <=> Precursor Z. (8S)-3',8-Cyclo-7,8-dihydroguanosine 5'-triphosphate + H2O <=> Precursor Z + Diphosphate (R11372, EC 4.6.1.17). Catalysed by cyclic pyranopterin monophosphate synthase: Rleg2_1823.
3. Precursor Z <=> Molybdopterin. Precursor Z + 2 Thiocarboxy-[sulfur-carrier protein] <=> Molybdopterin + 2 Sulfur-carrier protein (R09395, EC 2.8.1.12). Catalysed by molybdopterin synthase catalytic subunit: Rleg2_1083.
4. Molybdopterin <=> Adenylated molybdopterin. ATP + Molybdopterin <=> Diphosphate + Adenylated molybdopterin (R09726, EC 2.7.7.75). Catalysed by molybdopterin adenylyltransferase: Rleg2_0520.
5. Adenylated molybdopterin <=> Molybdoenzyme molybdenum cofactor. Adenylated molybdopterin + Molybdate <=> Molybdoenzyme molybdenum cofactor + AMP + H2O (R09735, EC 2.10.1.1). Catalysed by molybdopterin molybdotransferase: Rleg2_1824.

[Reaction sequence 33]
1. IMP <=> N6-(1,2-Dicarboxyethyl)-AMP. GTP + IMP + L-Aspartate <=> GDP + Orthophosphate + N6-(1,2-Dicarboxyethyl)-AMP (R01135, EC 6.3.4.4). Catalysed by adenylosuccinate synthase: Rleg2_3089, Rleg2_3717.
2. N6-(1,2-Dicarboxyethyl)-AMP <=> AMP. N6-(1,2-Dicarboxyethyl)-AMP <=> Fumarate + AMP (R01083, EC 4.3.2.2). Catalysed by adenylosuccinate lyase: Rleg2_1921.
3. AMP <=> ADP. ATP + AMP <=> 2 ADP (R00127, EC 2.7.4.3). Catalysed by adenylate kinase: Rleg2_1353, Rleg2_6306.
4. ADP <=> ATP. ATP + NDP <=> ADP + Nucleoside triphosphate (R00331, EC 2.7.4.6). Catalysed by nucleoside-diphosphate kinase: Rleg2_1079.

[Reaction sequence 34]
1. Tetrahydrofolate <=> 5,10-Methylenetetrahydrofolate. Reaction R00945 (Rleg2_1177, Rleg2_1626), as in step 4 of reaction sequence 22.
2. 5,10-Methylenetetrahydrofolate <=> 5,10-Methenyltetrahydrofolate. 5,10-Methylenetetrahydrofolate + NADP+ <=> 5,10-Methenyltetrahydrofolate + NADPH (R01220, EC 1.5.1.5). Catalysed by methylenetetrahydrofolate dehydrogenase (NADP+) / methenyltetrahydrofolate cyclohydrolase: Rleg2_0353, Rleg2_1627, Rleg2_5643.
3. 5,10-Methenyltetrahydrofolate <=> 10-Formyltetrahydrofolate. 5,10-Methenyltetrahydrofolate + H2O <=> 10-Formyltetrahydrofolate + H+ (R01655, EC 3.5.4.9). Catalysed by methylenetetrahydrofolate dehydrogenase (NADP+) / methenyltetrahydrofolate cyclohydrolase: Rleg2_0353, Rleg2_1627, Rleg2_5643.
4. 10-Formyltetrahydrofolate <=> Tetrahydrofolate. Tetrahydrofolate + Formate + ATP <=> ADP + Orthophosphate + 10-Formyltetrahydrofolate (R00943, EC 6.3.4.3). Catalysed by formate--tetrahydrofolate ligase: Rleg2_2815.

[Reaction sequence 35]
1. Glycine + Lipoylprotein <=> [Protein]-S8-aminomethyldihydrolipoyllysine + CO2 (R03425, EC 1.4.4.2). Catalysed by glycine cleavage system P protein (glycine dehydrogenase): Rleg2_1891.
2. [Protein]-S8-aminomethyldihydrolipoyllysine + Tetrahydrofolate <=> Dihydrolipoylprotein + 5,10-Methylenetetrahydrofolate + Ammonia (R04125, EC 2.1.2.10). Catalysed by glycine cleavage system T protein (aminomethyltransferase): Rleg2_1889, Rleg2_5644, Rleg2_5656.
3. Dihydrolipoylprotein <=> Lipoylprotein. Dihydrolipoylprotein + NAD+ <=> Lipoylprotein + NADH + H+ (R03815, EC 1.8.1.4). Catalysed by dihydrolipoyl dehydrogenase: Rleg2_1608, Rleg2_3674, Rleg2_4388.
4. From the substrate of step 2: Glycine + Tetrahydrofolate <=> Ammonia + 5,10-Methylenetetrahydrofolate. Glycine + Tetrahydrofolate + NAD+ <=> 5,10-Methylenetetrahydrofolate + Ammonia + CO2 + NADH + H+ (R01221, EC 1.4.1.27). Catalysed by glycine cleavage system P protein (glycine dehydrogenase): Rleg2_1891; dihydrolipoyl dehydrogenase: Rleg2_1608, Rleg2_3674, Rleg2_4388; glycine cleavage system T protein (aminomethyltransferase): Rleg2_1889, Rleg2_5644, Rleg2_5656; glycine cleavage system H protein: Rleg2_1890.

[Reaction sequence 36]
1. 3-Methyl-2-oxobutanoic acid + Acetyl-CoA <=> alpha-Isopropylmalate. alpha-Isopropylmalate + CoA <=> Acetyl-CoA + 3-Methyl-2-oxobutanoic acid + H2O (R01213, EC 2.3.3.13). Catalysed by 2-isopropylmalate synthase: Rleg2_1032, Rleg2_2804.
2. alpha-Isopropylmalate => (2R,3S)-3-Isopropylmalate. alpha-Isopropylmalate <=> 2-Isopropylmaleate + H2O (R03968, EC 4.2.1.33). Catalysed by 3-isopropylmalate/(R)-2-methylmalate dehydratase large subunit: Rleg2_3759; 3-isopropylmalate/(R)-2-methylmalate dehydratase small subunit: Rleg2_3898. Then: (2R,3S)-3-Isopropylmalate <=> 2-Isopropylmaleate + H2O (R04001, EC 4.2.1.33). Catalysed by 3-isopropylmalate/(R)-2-methylmalate dehydratase large subunit: Rleg2_3759; 3-isopropylmalate/(R)-2-methylmalate dehydratase small subunit: Rleg2_3898.
3. (2R,3S)-3-Isopropylmalate <=> 4-Methyl-2-oxopentanoate. (2R,3S)-3-Isopropylmalate + NAD+ <=> (2S)-2-Isopropyl-3-oxosuccinate + NADH + H+ (R04426, EC 1.1.1.85). Catalysed by 3-isopropylmalate dehydrogenase: Rleg2_3900. Then: 4-Methyl-2-oxopentanoate + CO2 <=> (2S)-2-Isopropyl-3-oxosuccinate (R01652). Non-enzymatic.

[Reaction sequence 37 (genes listed for only part of it)]
1. Acetyl-CoA <=> Malonyl-CoA. ATP + Acetyl-CoA + HCO3- <=> ADP + Orthophosphate + Malonyl-CoA (R00742, EC 6.4.1.2). Catalysed by acetyl-CoA carboxylase, biotin carboxylase subunit: Rleg2_1536, Rleg2_4556; acetyl-CoA carboxylase carboxyl transferase subunit alpha: Rleg2_3599; acetyl-CoA carboxylase carboxyl transferase subunit beta: Rleg2_3956; acetyl-CoA carboxylase biotin carboxyl carrier protein: Rleg2_1537, Rleg2_4557.
2. Malonyl-CoA <=> Malonyl-[acyl-carrier protein]. Malonyl-CoA + Acyl-carrier protein <=> CoA + Malonyl-[acyl-carrier protein] (R01626, EC 2.3.1.39). Catalysed by [acyl-carrier-protein] S-malonyltransferase: Rleg2_1056.
3. From the substrate of step 1: Acetyl-CoA <=> Acetyl-[acyl-carrier protein]. Reaction R01624.
4. Acetyl-[acyl-carrier protein] + Malonyl-[acyl-carrier protein] <=> Acetoacetyl-[acp]. Reaction R04355 (Rleg2_4057, Rleg2_1059, Rleg2_1755, Rleg2_2114, Rleg2_2115), as in step 1 of reaction sequence 1.
  Alternative to steps 3-4: Acetyl-CoA + Malonyl-[acyl-carrier protein] <=> Acetoacetyl-[acp]. Acetyl-CoA + Malonyl-[acyl-carrier protein] <=> Acetoacetyl-[acp] + CoA + CO2 (R10707, EC 2.3.1.180). Catalysed by 3-oxoacyl-[acyl-carrier-protein] synthase III: Rleg2_1197.

[Reaction sequence 38]
1. D-Glucose 1-phosphate <=> dTDP-glucose. dTTP + D-Glucose 1-phosphate <=> Diphosphate + dTDP-glucose (R02328, EC 2.7.7.24). Catalysed by glucose-1-phosphate thymidylyltransferase: Rleg2_0403, Rleg2_1181.
2. dTDP-glucose <=> dTDP-4-oxo-6-deoxy-D-glucose. dTDP-glucose <=> dTDP-4-oxo-6-deoxy-D-glucose + H2O (R06513, EC 4.2.1.46). Catalysed by dTDP-glucose 4,6-dehydratase: Rleg2_1183.
3. dTDP-4-oxo-6-deoxy-D-glucose <=> dTDP-4-dehydro-beta-L-rhamnose (R06514, EC 5.1.3.13). Catalysed by dTDP-4-dehydrorhamnose 3,5-epimerase: Rleg2_1184, Rleg2_4216.
4. dTDP-4-dehydro-beta-L-rhamnose <=> dTDP-L-rhamnose. dTDP-L-rhamnose + NADP+ <=> dTDP-4-dehydro-beta-L-rhamnose + NADPH + H+ (R02777, EC 1.1.1.133). Catalysed by dTDP-4-dehydrorhamnose reductase: Rleg2_1182.

[Reaction sequence 39]
1. Octanoyl-[acp] <=> [Lipoyl-carrier protein E2]-N6-octanoyl-L-lysine. Octanoyl-[acp] + Lipoyl-carrier protein E2 <=> [Lipoyl-carrier protein E2]-N6-octanoyl-L-lysine + Acyl-carrier protein (R12427, EC 2.3.1.181). Catalysed by lipoyl(octanoyl) transferase: Rleg2_1871.
2. [Lipoyl-carrier protein E2]-N6-octanoyl-L-lysine <=> Enzyme N6-(dihydrolipoyl)lysine. [Lipoyl-carrier protein E2]-N6-octanoyl-L-lysine + [Fe-S] cluster scaffold protein carrying a [4Fe-4S]2+ cluster + 2 S-Adenosyl-L-methionine + 2 Reduced [2Fe-2S] ferredoxin + 8 H+ <=> Enzyme N6-(dihydrolipoyl)lysine + [Fe-S] cluster scaffold protein + 2 Hydrogen sulfide + 4 Fe2+ + 2 L-Methionine + 2 5'-Deoxyadenosine + 2 Oxidized [2Fe-2S] ferredoxin (R12423, EC 2.8.1.8). Catalysed by lipoyl synthase: Rleg2_1611.
3. From the substrate of step 1: Octanoyl-[acp] <=> [Glycine cleavage system H]-N6-octanoyl-L-lysine. Octanoyl-[acp] + Glycine cleavage system H <=> [Glycine cleavage system H]-N6-octanoyl-L-lysine + Acyl-carrier protein (R12428, EC 2.3.1.181). Catalysed by lipoyl(octanoyl) transferase: Rleg2_1871.
4. [Glycine cleavage system H]-N6-octanoyl-L-lysine <=> Dihydrolipoylprotein. [Glycine cleavage system H]-N6-octanoyl-L-lysine + [Fe-S] cluster scaffold protein carrying a [4Fe-4S]2+ cluster + 2 S-Adenosyl-L-methionine + 2 Reduced [2Fe-2S] ferredoxin + 8 H+ <=> Dihydrolipoylprotein + [Fe-S] cluster scaffold protein + 2 Hydrogen sulfide + 4 Fe2+ + 2 L-Methionine + 2 5'-Deoxyadenosine + 2 Oxidized [2Fe-2S] ferredoxin (R12424, EC 2.8.1.8). Catalysed by lipoyl synthase: Rleg2_1611.

[Reaction sequence 40]
1. GMP <=> Guanosine. GMP + H2O <=> Guanosine + Orthophosphate (R01227, EC 3.1.3.5). Catalysed by 5'/3'-nucleotidase: Rleg2_1491; 5'-nucleotidase / UDP-sugar diphosphatase: Rleg2_3303.
2. Guanosine <=> Guanine. Guanosine + Orthophosphate <=> Guanine + alpha-D-Ribose 1-phosphate (R02147, EC 2.4.2.1). Catalysed by purine-nucleoside phosphorylase: Rleg2_4175; purine-nucleoside/S-methyl-5'-thioadenosine phosphorylase / adenosine deaminase: Rleg2_2760.
3. Guanine <=> Xanthine. Guanine + H2O <=> Xanthine + Ammonia (R01676, EC 3.5.4.3). Catalysed by guanine deaminase: Rleg2_2870.
4. Xanthine <=> Urate. Reaction R02103 (Rleg2_2861, Rleg2_2862), as in step 7 of reaction sequence 23.

[Reaction sequence 41]
1. 5-(2-Hydroxyethyl)-4-methylthiazole <=> 4-Methyl-5-(2-phosphooxyethyl)thiazole. ATP + 5-(2-Hydroxyethyl)-4-methylthiazole <=> ADP + 4-Methyl-5-(2-phosphooxyethyl)thiazole (R04448, EC 2.7.1.50). Catalysed by hydroxyethylthiazole kinase: Rleg2_5775.
2. New starting compound: 4-Amino-5-hydroxymethyl-2-methylpyrimidine <=> 4-Amino-2-methyl-5-(phosphooxymethyl)pyrimidine. ATP + 4-Amino-5-hydroxymethyl-2-methylpyrimidine <=> ADP + 4-Amino-2-methyl-5-(phosphooxymethyl)pyrimidine (R03471, EC 2.7.1.49). Catalysed by hydroxymethylpyrimidine/phosphomethylpyrimidine kinase: Rleg2_5777.
3. 4-Amino-2-methyl-5-(phosphooxymethyl)pyrimidine <=> 4-Amino-5-hydroxymethyl-2-methylpyrimidine diphosphate. ATP + 4-Amino-2-methyl-5-(phosphooxymethyl)pyrimidine <=> ADP + 4-Amino-5-hydroxymethyl-2-methylpyrimidine diphosphate (R04509, EC 2.7.4.7). Catalysed by hydroxymethylpyrimidine/phosphomethylpyrimidine kinase: Rleg2_5777.
4. 4-Amino-5-hydroxymethyl-2-methylpyrimidine diphosphate + 4-Methyl-5-(2-phosphooxyethyl)thiazole <=> Thiamin monophosphate. 4-Amino-5-hydroxymethyl-2-methylpyrimidine diphosphate + 4-Methyl-5-(2-phosphooxyethyl)thiazole <=> Diphosphate + Thiamin monophosphate (R03223, EC 2.5.1.3). Catalysed by thiamine-phosphate pyrophosphorylase: Rleg2_3269, Rleg2_5776.

[Reaction sequence 42]
1. 3-Phospho-D-glycerate <=> 3-Phosphonooxypyruvate. 3-Phospho-D-glycerate + NAD+ <=> 3-Phosphonooxypyruvate + NADH + H+ (R01513, EC 1.1.1.95). Catalysed by D-3-phosphoglycerate dehydrogenase / 2-oxoglutarate reductase: Rleg2_3192, Rleg2_5216.
2. 3-Phosphonooxypyruvate <=> O-Phospho-L-serine. O-Phospho-L-serine + 2-Oxoglutarate <=> 3-Phosphonooxypyruvate + L-Glutamate (R04173, EC 2.6.1.52). Catalysed by phosphoserine aminotransferase: Rleg2_3193.
3. O-Phospho-L-serine <=> L-Serine. O-Phospho-L-serine + H2O <=> L-Serine + Orthophosphate (R00582, EC 3.1.3.3). Catalysed by phosphoserine phosphatase: Rleg2_2538.

[Reaction sequence 43]
1. Chorismate <=> Prephenate (R01715, EC 5.4.99.5). Catalysed by chorismate mutase: Rleg2_3751.
2. Prephenate <=> Phenylpyruvate. Prephenate <=> Phenylpyruvate + H2O + CO2 (R01373, EC 4.2.1.51). Catalysed by prephenate dehydratase: Rleg2_4083.
3. Phenylpyruvate <=> L-Phenylalanine. L-Phenylalanine + 2-Oxoglutarate <=> Phenylpyruvate + L-Glutamate (R00694, EC 2.6.1.1, 2.6.1.57, 2.6.1.9). Catalysed by aspartate aminotransferase: Rleg2_2736, Rleg2_4551; histidinol-phosphate aminotransferase: Rleg2_0967, Rleg2_3580, Rleg2_3830; aromatic-amino-acid transaminase: Rleg2_5386.

[Reaction sequence 44]
1. Chorismate <=> Prephenate. Reaction R01715 (Rleg2_3751), as in step 1 of reaction sequence 43.
2. Prephenate <=> L-Arogenate. Oxaloacetate + L-Arogenate <=> L-Aspartate + Prephenate (R01731, EC 2.6.1.57). Catalysed by aromatic-amino-acid transaminase: Rleg2_5386.
3. L-Arogenate <=> L-Tyrosine. L-Arogenate + NAD+ <=> L-Tyrosine + CO2 + NADH + H+ (R00732, EC 1.3.1.43). Catalysed by cyclohexadieny/prephenate dehydrogenase: Rleg2_3579.

[Reaction sequence 45]
1. L-Glutamate <=> L-Glutamyl 5-phosphate. ATP + L-Glutamate <=> ADP + L-Glutamyl 5-phosphate (R00239, EC 2.7.2.11). Catalysed by glutamate 5-kinase: Rleg2_3875.
2. L-Glutamyl 5-phosphate <=> L-Glutamate 5-semialdehyde. L-Glutamate 5-semialdehyde + Orthophosphate + NADP+ <=> L-Glutamyl 5-phosphate + NADPH + H+ (R03313, EC 1.2.1.41). Catalysed by glutamate-5-semialdehyde dehydrogenase: Rleg2_3876.
3. L-Glutamate 5-semialdehyde <=> (S)-1-Pyrroline-5-carboxylate. L-Glutamate 5-semialdehyde <=> (S)-1-Pyrroline-5-carboxylate + H2O (R03314). Non-enzymatic.
4. (S)-1-Pyrroline-5-carboxylate <=> L-Proline. L-Proline + NADP+ <=> (S)-1-Pyrroline-5-carboxylate + NADPH + H+ (R01251, EC 1.5.1.2). Catalysed by pyrroline-5-carboxylate reductase: Rleg2_2755, Rleg2_4835.

[Reaction sequence 46]
1. Propanoyl-CoA <=> (S)-Methylmalonyl-CoA. ATP + Propanoyl-CoA + HCO3- <=> ADP + Orthophosphate + (S)-Methylmalonyl-CoA (R01859, EC 6.4.1.3). Catalysed by propionyl-CoA carboxylase alpha subunit: Rleg2_1874, Rleg2_6137; propionyl-CoA carboxylase beta subunit: Rleg2_1880, Rleg2_6139.
2. (S)-Methylmalonyl-CoA <=> (R)-Methylmalonyl-CoA. (R)-Methylmalonyl-CoA <=> (S)-Methylmalonyl-CoA (R02765, EC 5.1.99.1). Catalysed by methylmalonyl-CoA/ethylmalonyl-CoA epimerase: Rleg2_1277, Rleg2_6135.
3. (R)-Methylmalonyl-CoA <=> Succinyl-CoA (R00833, EC 5.4.99.2). Catalysed by methylmalonyl-CoA mutase: Rleg2_6136, Rleg2_6511.

[Reaction sequence 47]
1. alpha-D-Glucose <=> alpha-D-Glucose 6-phosphate. ATP + alpha-D-Glucose <=> ADP + alpha-D-Glucose 6-phosphate (R01786, EC 2.7.1.2). Catalysed by glucokinase: Rleg2_4129; glucokinase: Rleg2_5489.
2. alpha-D-Glucose 6-phosphate <=> D-Glucose 1-phosphate. D-Glucose 1-phosphate <=> alpha-D-Glucose 6-phosphate (R00959, EC 5.4.2.2). Catalysed by phosphoglucomutase: Rleg2_3351.
3. D-Glucose 1-phosphate <=> UDP-glucose. UTP + D-Glucose 1-phosphate <=> Diphosphate + UDP-glucose (R00289, EC 2.7.7.9). Catalysed by UTP--glucose-1-phosphate uridylyltransferase: Rleg2_3313.

[Reaction sequence 48]
1. Choline <=> Betaine aldehyde. Choline + Acceptor <=> Betaine aldehyde + Reduced acceptor (R01025, EC 1.1.99.1). Catalysed by choline dehydrogenase: Rleg2_0776, Rleg2_6326.
2. Betaine aldehyde <=> Betaine. Betaine aldehyde + NAD+ + H2O <=> Betaine + NADH + 2 H+ (R02565, EC 1.2.1.8). Catalysed by betaine-aldehyde dehydrogenase: Rleg2_0777, Rleg2_4844. Alternatively: Betaine aldehyde + NADP+ + H2O <=> Betaine + NADPH + 2 H+ (R02566, EC 1.2.1.8). Catalysed by betaine-aldehyde dehydrogenase: Rleg2_0777, Rleg2_4844.

[Reaction sequence 49]
1. Nitrate <=> Nitrite. Nitrite + Acceptor + H2O <=> Nitrate + Reduced acceptor (R00798, EC 1.7.99.-). Catalysed by nitrate reductase (cytochrome): Rleg2_2938; nitrate reductase (cytochrome), electron transfer subunit: Rleg2_2937.
2. Nitrite <=> Ammonia. Ammonia + 3 NAD+ + 2 H2O <=> Nitrite + 3 NADH + 3 H+ (R00787, EC 1.7.1.4). Catalysed by nitrite reductase [NAD(P)H] small subunit: Rleg2_1451; nitrite reductase [NAD(P)H] large subunit: Rleg2_1452. Alternatively: Ammonia + 3 NADP+ + 2 H2O <=> Nitrite + 3 NADPH + 3 H+ (R00789, EC 1.7.1.4). Catalysed by nitrite reductase [NAD(P)H] small subunit: Rleg2_1451; nitrite reductase [NAD(P)H] large subunit: Rleg2_1452.

[Reaction sequence 50]
1. Phosphatidylethanolamine <=> Phosphatidyl-N-methylethanolamine. S-Adenosyl-L-methionine + Phosphatidylethanolamine <=> S-Adenosyl-L-homocysteine + Phosphatidyl-N-methylethanolamine (R02056, EC 2.1.1.17). Catalysed by phosphatidylethanolamine/phosphatidyl-N-methylethanolamine N-methyltransferase: Rleg2_0843, Rleg2_4327.
2. Phosphatidyl-N-methylethanolamine <=> Phosphatidyl-N-dimethylethanolamine. S-Adenosyl-L-methionine + Phosphatidyl-N-methylethanolamine <=> S-Adenosyl-L-homocysteine + Phosphatidyl-N-dimethylethanolamine (R03424, EC 2.1.1.71). Catalysed by phosphatidylethanolamine/phosphatidyl-N-methylethanolamine N-methyltransferase: Rleg2_0843, Rleg2_4327.
3. Phosphatidyl-N-dimethylethanolamine <=> Phosphatidylcholine. S-Adenosyl-L-methionine + Phosphatidyl-N-dimethylethanolamine <=> S-Adenosyl-L-homocysteine + Phosphatidylcholine (R01320, EC 2.1.1.71). Catalysed by phosphatidylethanolamine/phosphatidyl-N-methylethanolamine N-methyltransferase: Rleg2_0843, Rleg2_4327.

[Reaction sequence 51]
1. Phosphatidate <=> CDP-diacylglycerol. CTP + Phosphatidate <=> Diphosphate + CDP-diacylglycerol (R01799, EC 2.7.7.41). Catalysed by phosphatidate cytidylyltransferase: Rleg2_1588, Rleg2_6363.
2. CDP-diacylglycerol <=> Phosphatidylserine. CDP-diacylglycerol + L-Serine <=> CMP + Phosphatidylserine (R01800, EC 2.7.8.8). Catalysed by CDP-diacylglycerol---serine O-phosphatidyltransferase: Rleg2_1021.
3. Phosphatidylserine <=> Phosphatidylethanolamine. Phosphatidylserine <=> Phosphatidylethanolamine + CO2 (R02055, EC 4.1.1.65). Catalysed by phosphatidylserine decarboxylase: Rleg2_1022.

[Reaction sequence 52]
1. Carbamoyl phosphate + L-Ornithine <=> L-Citrulline. Carbamoyl phosphate + L-Ornithine <=> Orthophosphate + L-Citrulline (R01398, EC 2.1.3.3). Catalysed by ornithine carbamoyltransferase: Rleg2_0176.
2. L-Citrulline + L-Aspartate <=> N-(L-Arginino)succinate. ATP + L-Citrulline + L-Aspartate <=> AMP + Diphosphate + N-(L-Arginino)succinate (R01954, EC 6.3.4.5). Catalysed by argininosuccinate synthase: Rleg2_2231, Rleg2_3718.
3. N-(L-Arginino)succinate <=> L-Arginine + Fumarate. N-(L-Arginino)succinate <=> Fumarate + L-Arginine (R01086, EC 4.3.2.1). Catalysed by argininosuccinate lyase: Rleg2_3565.

[Reaction sequence 53 (genes listed for only part of it)]
1. Ectoine <=> N(alpha)-Acetyl-L-2,4-diaminobutyrate. Ectoine + H2O <=> N(alpha)-Acetyl-L-2,4-diaminobutyrate (R09800, EC 3.5.4.44). Catalysed by ectoine hydrolase: Rleg2_5521.
2. N(alpha)-Acetyl-L-2,4-diaminobutyrate <=> L-2,4-Diaminobutanoate. N(alpha)-Acetyl-L-2,4-diaminobutyrate + H2O <=> L-2,4-Diaminobutanoate + Acetate (R09801, EC 3.5.1.125). Catalysed by N2-acetyl-L-2,4-diaminobutanoate deacetylase: Rleg2_5522.
3. L-2,4-Diaminobutanoate <=> L-Aspartate 4-semialdehyde. L-Glutamate + L-Aspartate 4-semialdehyde <=> 2-Oxoglutarate + L-2,4-Diaminobutanoate (R06977, EC 2.6.1.76). Catalysed by L-2,4-diaminobutyrate transaminase: Rleg2_4959, Rleg2_5499.
4. L-Aspartate 4-semialdehyde <=> L-Aspartate. Reaction R09805.

[Reaction sequence 54]
1. UDP-glucose <=> UDP-glucuronate. UDP-glucose + H2O + 2 NAD+ <=> UDP-glucuronate + 2 NADH + 2 H+ (R00286, EC 1.1.1.22). Catalysed by UDPglucose 6-dehydrogenase: Rleg2_2987.
2. UDP-glucuronate <=> UDP-D-xylose. UDP-glucuronate <=> UDP-D-xylose + CO2 (R01384, EC 4.1.1.35). Catalysed by UDP-glucuronate decarboxylase: Rleg2_2948, Rleg2_4001, Rleg2_6423.
3. UDP-D-xylose <=> UDP-L-arabinose. UDP-L-arabinose <=> UDP-D-xylose (R01473, EC 5.1.3.5). Catalysed by UDP-arabinose 4-epimerase: Rleg2_4002.

[Reaction sequence 55]
1. UDP-N-acetyl-alpha-D-glucosamine <=> UDP-2-acetamido-4-dehydro-2,6-dideoxyglucose. UDP-N-acetyl-alpha-D-glucosamine <=> UDP-2-acetamido-4-dehydro-2,6-dideoxyglucose + H2O (R10266, EC 4.2.1.135). Catalysed by UDP-N-acetylglucosamine 4,6-dehydratase: Rleg2_6495.
2. UDP-2-acetamido-4-dehydro-2,6-dideoxyglucose <=> UDP-2-acetamido-2,6-dideoxy-alpha-D-glucose. UDP-2-acetamido-4-dehydro-2,6-dideoxyglucose + NADPH + H+ <=> UDP-2-acetamido-2,6-dideoxy-alpha-D-glucose + NADP+ (R12556, EC 1.1.1.426). Catalysed by UDP-N-acetyl-alpha-D-quinovosamine dehydrogenase: Rleg2_2591. Alternatively: UDP-2-acetamido-4-dehydro-2,6-dideoxyglucose + NADH + H+ <=> UDP-2-acetamido-2,6-dideoxy-alpha-D-glucose + NAD+ (R12760, EC 1.1.1.426). Catalysed by UDP-N-acetyl-alpha-D-quinovosamine dehydrogenase: Rleg2_2591.

This pathway is Metabolic pathways - Rhizobium leguminosarum bv. trifolii WSM2304.
KEGG pathway rlt01100
